One subsystem of C_acetobutylicum (DriesClose/Validation-PaRMMoSaHN), a genome-scale metabolic model of an organism or community that the file does not name: 10 reactions and 6 genes.

1. 3alpha-Hydroxy-5beta-cholanate:NAD+ oxidoreductase, EC 1.1.1.52
   NAD + Lithocholate ⇌ H+ + NADH + 3-Oxo-5beta-cholanate  (cytosol)
   Genes: BCPNCO_18240

2. 3,7,12-trioxo-5beta-cholanate dehydrogenase, EC 1.1.1.52
   NAD + Cholate ⇌ H+ + NADH + (5beta,7alpha,12alpha)-7,12-dihydroxy-3-oxocholan-24-oate  (cytosol)
   Genes: BCPNCO_18240

3. BAIAEUBSP-RXN, EC 1.1.1.395
   NAD + Choloyl-CoA ⇌ 2 H+ + NADH + 3-dehydrocholoyl-CoA  (cytosol)
   Genes: BCPNCO_18240

4. BAI3OXO-OXRED-RXN, EC 1.3.1.115
   NAD + 3-dehydrocholoyl-CoA → H+ + NADH + 3-dehydro-delta4-choloyl-CoA  (cytosol)
   Genes: BCPNCO_05510 or BCPNCO_17225 or BCPNCO_17415

5. rxn43871_c0, EC 1.3.1.114
   H+ + NADH + 12-alpha-hydroxy-3 oxochol-4-enoate → NAD + (5beta,12alpha)-12-hydroxy-3-oxocholan-24-oate  (cytosol)
   Genes: BCPNCO_09530 or BCPNCO_18360

6. 3alpha-hydroxycholanate dehydrogenase (NAD+) utilizing DCA, EC 1.1.1.52
   NAD + Deoxycholate ⇌ H+ + NADH + (5beta,12alpha)-12-hydroxy-3-oxocholan-24-oate  (cytosol)
   Genes: BCPNCO_18240

7. 3-hydroxy bile acid-CoA-ester 3-dehydrogenase, EC 1.1.1.395
   NAD + Chenodeoxycholoyl-CoA ⇌ 2 H+ + NADH + 3-dehydrochenodeoxycholoyl-CoA  (cytosol)
   Genes: BCPNCO_18240

8. 3-oxocholoyl-CoA 4-desaturase, EC 1.3.1.115
   NAD + 3-dehydrochenodeoxycholoyl-CoA ⇌ H+ + NADH + 7alpha-hydroxy-3-oxochol-4-en-24-oyl-CoA  (cytosol)
   Genes: BCPNCO_05510 or BCPNCO_17225 or BCPNCO_17415

9. 3-alpha hydroxysteroid dehydrogenase, NAD+ dependent, EC 1.1.1.52
   NAD [cytosol] + Cholate [extracellular space] ⇌ H+ [cytosol] + NADH [cytosol] + (5beta,7alpha,12alpha)-7,12-dihydroxy-3-oxocholan-24-oate [extracellular space]
   Genes: BCPNCO_18240

10. 3-dehydro-bile acid Δ4,6-reductase, EC 1.3.1.114
   H+ + NADH + 3-oxochol-4-en-24-oate-c0 → NAD + 3-Oxo-5beta-cholanate  (cytosol)
   Genes: BCPNCO_09530 or BCPNCO_18360

Genes: BCPNCO_18240, BCPNCO_05510, BCPNCO_17225, BCPNCO_17415, BCPNCO_09530, BCPNCO_18360

Subsystem: bile acid 7alpha-dehydroxylation